2,5-xylenol and 3,5-xylenol degradation in Enterobacter hormaechei
Subsystem of Enterobacter-Hormaechei (paromita98/RECONSTRUCTION-OF-GENOME-SCALE-METABOLIC-MODEL), a genome-scale metabolic model of Enterobacter hormaechei. It holds 12 reactions and 7 genes.

1. 4-Hydroxybenzaldehyde:NADP+ oxidoreductase (rxn00958_c0), EC 1.2.1.7
   H2O + NADP + p-Hydroxybenzaldehyde <=> 2 H+ + NADPH + 4-Hydroxybenzoate  (cytosol)
   KEGG R01294; MetaNetX MNXR106904

2. benzaldehyde:NADP+ oxidoreductase (rxn01033_c0), EC 1.2.1.7
   H2O + NADP + Benzaldehyde <=> 2 H+ + NADPH + Benzoate  (cytosol)
   KEGG R01420; MetaNetX MNXR106982

3. Phenylethylalcohol:NAD+ oxidoreductase (rxn01902_c0), EC 1.1.1.1
   NAD + 2-phenylethanol <=> H+ + NADH + alpha-Tolualdehyde  (cytosol)
   Genes: NZ_CP035385_1_2650316_2652928 or NZ_CP035385_1_4024958_4026064
   KEGG R02611; MetaNetX MNXR95722

4. Gentisate:oxygen 1,2-oxidoreductase (decyclizing) (rxn01919_c0), EC 1.13.11.4
   O2 + Gentisate => H+ + Maleylpyruvate  (cytosol)

5. (R)-2-Methylmalate hydro-lyase (rxn02749_c0), EC 4.2.1.35
   D-Citramalate <=> H2O + Citraconate  (cytosol)
   Genes: NZ_CP035385_1_705247_704660 and NZ_CP035385_1_706664_705273
   KEGG R03896; MetaNetX MNXR108509

6. 4-Hydroxyphenylethanol:NAD+ oxidoreductase (rxn02996_c0), EC 1.1.1.1
   NAD + Tyrosol <=> H+ + NADH + 4-Hydroxyphenylacetaldehyde  (cytosol)
   Genes: NZ_CP035385_1_2650316_2652928 or NZ_CP035385_1_4024958_4026064
   KEGG R04304; MetaNetX MNXR108795

7. p-Methylbenzaldehyde:NADP+ oxidoreductase (rxn03601_c0), EC 1.2.1.28
   H2O + NADP + p-Tolualdehyde <=> 2 H+ + NADPH + Toluate  (cytosol)
   Genes: NZ_CP035385_1_2208910_2210385 or NZ_CP035385_1_2338123_2339532 or NZ_CP035385_1_571701_573122
   KEGG R05289; MetaNetX MNXR109459

8. Benzaldehyde dehydrogenase (rxn12782_c0), EC 1.2.1.7
   H2O + NAD + p-Tolualdehyde <=> 2 H+ + NADH + Toluate  (cytosol)
   MetaNetX MNXR95031

9. rxn03934 (rxn03934_c0), EC 1.2.1.28
   H2O + NADP + o-Tolualdehyde <=> 2 H+ + NADPH + o-Toluate  (cytosol)
   Genes: NZ_CP035385_1_2208910_2210385 or NZ_CP035385_1_2338123_2339532 or NZ_CP035385_1_571701_573122
   KEGG R05663; MetaNetX MNXR109745

10. rxn03935 (rxn03935_c0), EC 1.2.1.28
   H2O + NADP + m-Tolualdehyde <=> 2 H+ + NADPH + m-toluate  (cytosol)
   Genes: NZ_CP035385_1_2208910_2210385 or NZ_CP035385_1_2338123_2339532 or NZ_CP035385_1_571701_573122
   KEGG R05664; MetaNetX MNXR109746

11. Benzaldehyde dehydrogenase (rxn12781_c0), EC 1.2.1.7
   H2O + NAD + m-Tolualdehyde <=> 2 H+ + NADH + m-toluate  (cytosol)
   MetaNetX MNXR94915

12. 3-hydroxybenzaldehyde:NADP+ oxidoreductase (rxn07481_c0), EC 1.2.1.7
   H2O + NADP + 3-Hydroxybenzaldehyde <=> 2 H+ + NADPH + 3-Hydroxybenzoate  (cytosol)
   KEGG R07666; MetaNetX MNXR111261